632.0 (lanl/friendlyNets): Galactose metabolism
Organism: Yersinia pestis
12 reactions and 11 genes.
The model file names no subsystems; reactions are grouped by the subsystem or pathway that their identifiers have in BiGG, VMH, KEGG or MetaCyc, so a group may be only a fragment of its pathway.

- D-Tagatose 6-phosphate + ATP → D-Tagatose 1,6-biphosphate + ADP + H+ in the cytosol. ATP:D-tagatose-6-phosphate 1-phosphotransferase (EC 2.7.1.11, 2.7.1.144, 2.7.1.56), encoded by AJJ39834.1.
- D-Tagatose 1,6-biphosphate ⇌ Glycerone-phosphate + Glyceraldehyde3-phosphate in the cytosol. D-tagatose 1,6-bisphosphate D-glyceraldehyde-3-phosphate-lyase (glycerone-phosphate-forming) (EC 4.1.2.40), encoded by AJJ39228.1 or AJJ39140.1.
- UDP-glucose ⇌ UDP-galactose in the cytosol. UDPglucose 4-epimerase (EC 5.1.3.2), encoded by AJJ39766.1.
- UDP-glucose + D-Galactose 1-phosphate ⇌ UDP-galactose + Glucose-1-phosphate in the cytosol. UDPglucose:alpha-D-galactose-1-phosphate uridylyltransferase (EC 2.7.7.12), encoded by AJJ41719.1.
- Dulcose + Protein N-pros-phosphohistidine ⇌ Galactitol 1-phosphate + Protein histidine in the cytosol. Protein-N(pai)-phosphohistidine:sugar N(pai)-phosphotransferase (EC 2.7.1.69), encoded by AJJ42013.1 or AJJ42212.1.
- N-Acetyl-D-galactosamine 6-phosphate + H2O ⇌ D-Galactosamine 6-phosphate + Acetate in the cytosol. N-Acetyl-D-galactosamine 6-phosphate amidohydrolase (EC 3.5.1.25), encoded by AJJ39308.1 or AJJ40034.1.
- Stachyose + H2O → Galactose + Melitose in the cytosol. a-galactosidase (stachyose) (EC 3.2.1.22), encoded by AJJ39407.1.
- Melibiose + H2O ⇌ D-Glucose + Galactose in the cytosol. melibiose galactohydrolase (EC 3.2.1.22), encoded by AJJ39407.1.
- ATP + Galactose → ADP + H+ + D-Galactose 1-phosphate in the cytosol. ATP:D-galactose 1-phosphotransferase (EC 2.7.1.6), encoded by AJJ38605.1.
- D-Galactose 1-phosphate + UTP → PPi + UDP-galactose in the cytosol. UTP:alpha-D-galactose-1-phosphate uridylyltransferase (EC 2.7.7.10), encoded by AJJ41719.1.
- Melitose + H2O → Sucrose + Galactose in the cytosol. Raffinose galactohydrolase (EC 3.2.1.22), encoded by AJJ39407.1.
- Manninotriose + H2O → Galactose + Melibiose in the cytosol. rxn03838 (EC 3.2.1.22), encoded by AJJ39407.1.

Genes: AJJ39834.1, AJJ39766.1, AJJ39228.1, AJJ39140.1, AJJ42013.1, AJJ42212.1, AJJ39407.1, AJJ41719.1, AJJ39308.1, AJJ40034.1, AJJ38605.1